Cysteine and methionine metabolism in [Ruminococcus] sp. 2789STDY5608817 / [Eubacterium] sp. 2789STDY5834872 (metagenomic species pangenome msp_0655)
Subsystem of Gut microbiome atlas model msp_0655, a genome-scale metabolic model of [Ruminococcus] sp. 2789STDY5608817 / [Eubacterium] sp. 2789STDY5834872 (metagenomic species pangenome msp_0655). It holds 35 reactions.
The model file names no subsystems; reactions are grouped by the subsystem or pathway that their identifiers have in BiGG, VMH, KEGG or MetaCyc, so a group may be only a fragment of its pathway.

reaction | equation | compartment | EC | gene rule | PMID
serine O-acetyltransferase | Acetyl-CoA + L-Serine -> CoA + O-Acetyl-L-serine | cytosol | 2.3.1.30 | - | -
O3-Acetyl-L-serine acetate-lyase (adding hydrogen sulfide) | H2S + O-Acetyl-L-serine -> Acetate + H+ + L-Cysteine | cytosol | 2.5.1.47, 2.5.1.65, 4.2.99.8 | - | -
O-Acetyl-L-homoserine succinate-lyase (adding cysteine) | L-Cysteine + O-Acetyl-L-homoserine <-> Acetate + Cystathionine | cytosol | 2.5.1.49, 4.2.99.9 | - | -
L-Cysteine L-homocysteine-lyase (deaminating) | H2O + L-Cysteine -> NH3 + Pyruvate + H2S | cytosol | 4.1.99.1, 4.4.1.1, 4.4.1.8 | - | -
L-Cystine Lysteine-lyase (deaminating) | H2O + L-Cystine <-> NH3 + Pyruvate + Thiocysteine | cytosol | 4.4.1.1, 4.4.1.8 | - | -
O-Acetyl-L-homoserine acetate-lyase (adding methanethiol) | H2S + O-Acetyl-L-homoserine -> Acetate + H+ + Homocysteine | cytosol | 2.5.1.49, 4.2.99.8, 4.2.99.10 | - | -
S-Adenosyl-L-methionine:L-homocysteine S-methyltransferase | S-Adenosyl-L-methionine + Homocysteine -> S-Adenosyl-homocysteine + L-Methionine + H+ | cytosol | 2.1.1.10 | - | -
S-Adenosyl-L-homocysteine homocysteinylribohydrolase | H2O + S-Adenosyl-homocysteine <-> Adenine + S-Ribosylhomocysteine | cytosol | 3.2.2.9 | - | -
Methylthioadenosine methylthioribohydrolase | H2O + 5-Methylthioadenosine <-> Adenine + 5-Methylthio-D-ribose | cytosol | 3.2.2.16, 3.2.2.9 | - | -
5'-Methylthioadenosine:orthophosphate | Phosphate + H+ + 5-Methylthioadenosine <-> Adenine + methylthioribose-1-phosphate | cytosol | 2.4.2.28 | - | -
5-Methylthio-5-deoxy-D-ribose-1-phosphate ketol-isomerase | methylthioribose-1-phosphate <-> methylthioribulose-1-phosphate | cytosol | 5.3.1.23 | - | -
S-Methyl-5-thio-D-ribulose-1-phosphate hydro-lyase | methylthioribulose-1-phosphate -> H2O + 2,3-diketo5-methylthio-1-phosphopentane | cytosol | 4.2.1.109 | - | -
2,3-diketo-5-methylthiopentyl-1-phosphate enolase | 2,3-diketo5-methylthio-1-phosphopentane <-> H+ + 2-Hydroxy-3-keto-5-methylthiopentenyl-1-phosphate | cytosol | 3.1.3.77 | - | -
2-hydroxy-3-keto-5-methylthiopentenyl-1-phosphate phophatase | H2O + 2-Hydroxy-3-keto-5-methylthiopentenyl-1-phosphate -> Phosphate + H+ + 1,2-dihydroxy-3-keto-5-methylthiopentene | cytosol | 3.1.3.77 | - | -
1,2-dihydroxy-5-(methylthio)pent-1-en-3-one:oxygen oxidoreductase | O2 + 1,2-dihydroxy-3-keto-5-methylthiopentene -> Formate + H+ + 4-methylthio 2-oxobutyrate | cytosol | 1.13.11.54 | - | -
2-keto-4-methylthiobutyrate transamination | L-Glutamate + 4-methylthio 2-oxobutyrate <-> 2-Oxoglutarate + L-Methionine | cytosol | 2.6.1.5, 2.6.1.57 | - | -
L-Cysteine:2-oxoglutarate aminotransferase | 2-Oxoglutarate + L-Cysteine <-> L-Glutamate + Mercaptopyruvate | cytosol | 2.6.1.3, 2.6.1.1 | - | -
L-Cysteate:2-oxoglutarate aminotransferase | 2-Oxoglutarate + L-Cysteate <-> L-Glutamate + 3-Sulfopyruvate | cytosol | 2.6.1.1 | - | -
3-Sulfino-L-alanine:2-oxoglutarate aminotransferase | L-Glutamate + 3-Sulfinopyruvate -> 2-Oxoglutarate + 3-Sulfinoalanine | cytosol | 2.6.1.1 | - | -
ATP:L-methione S-adenosyltransferase | H2O + ATP + L-Methionine <-> Phosphate + PPi + S-Adenosyl-L-methionine | cytosol | 2.5.1.6 | - | -
S-Adenosyl-L-methionine carboxy-lyase | S-Adenosyl-L-methionine + H+ -> CO2 + S-Adenosylmethioninamine | cytosol | 4.1.1.50 | - | -
S-Adenosylmethioninamine:putrescine 3-aminopropyltransferase | Putrescine + S-Adenosylmethioninamine -> H+ + 5-Methylthioadenosine + Spermidine | cytosol | 2.5.1.16 | - | -
S-Adenosyl-L-methionine:DNA (cytosine-5-)-methyltransferase | S-Adenosyl-L-methionine + DNA cytosine -> S-Adenosyl-homocysteine + H+ + DNA 5-methylcytosine | cytosol | 2.1.1.37 | - | -
L-Methionine methanethiol-lyase (deaminating) | H2O + L-Methionine <-> NH3 + 2-Oxobutyrate + MTTL | cytosol | 4.4.1.11 | - | -
5-Methyltetrahydrofolate:L-homocysteine S-methyltransferase | 5-Methyltetrahydrofolate + Homocysteine -> L-Methionine + Tetrahydrofolate | cytosol | 2.1.1.13, 2.1.1.14 | - | -
5-Methyltetrahydropteroyltri-L-glutamate:L-homocysteine | 5-Methyltetrahydropteroyltri-L-glutamate + Homocysteine -> L-Methionine + Tetrahydropteroyltri-L-glutamate | cytosol | 2.1.1.14 | - | -
O-Succinyl-L-homoserine succinate-lyase (adding cysteine) | H2S + O-Succinyl-L-homoserine -> Succinate + H+ + Homocysteine | cytosol | 2.5.1.48, 4.2.99.9, 2.5.1.- | - | -
L-Cysteine:oxygen oxidoreductase | O2 + L-Cysteine -> H+ + 3-Sulfinoalanine | cytosol | 1.13.11.20 | - | -
L-Serine hydro-lyase (deaminating) | L-Serine <-> H2O + Dehydroalanine | cytosol | 4.3.1.17 | - | -
Acetyl-CoA:L-homoserine O-acetyltransferase | Acetyl-CoA + L-Homoserine -> CoA + O-Acetyl-L-homoserine | cytosol | 2.3.1.31 | - | -
O-Acetyl-L-homoserine acetate-lyase (adding methanethiol) | H2S2O3 + O-Acetyl-L-homoserine + trdrd -> Acetate + Sulfite + Homocysteine + trdox | cytosol | 2.5.1.49 | - | -
Succinyl-CoA:L-homoserine O-succinyltransferase | Succinyl-CoA + L-Homoserine -> CoA + O-Succinyl-L-homoserine | cytosol | 2.3.1.46 | - | -
O-Succinyl-L-homoserine succinate-lyase (adding cysteine) | H2O + O-Succinyl-L-homoserine -> NH3 + Succinate + H+ + 2-Oxobutyrate | cytosol | 2.5.1.48, 4.2.99.9 | - | -
D-Cysteine sulfide-lyase (deaminating) | H2O + D-Cysteine -> NH3 + Pyruvate + H2S | cytosol | 4.4.1.15 | - | -
L-cysteate bisulfite-lyase (deaminating) | H2O + L-Cysteate -> NH3 + Pyruvate + Sulfite | cytosol | 4.4.1.25 | - | -